Pathway: 2-Oxocarboxylic acid metabolism - Bos mutus (wild yak)
KEGG pathway bom01210
Organism: Bos mutus (wild yak) (Eukaryotes > Animals > Mammals > Artiodactyla)
Derived from the reference map by orthology, which does not show that the pathway is active here.
Class: Pathway map

Citrate cycle, first carbon oxidation, oxaloacetate => 2-oxoglutarate (module M00010, complete in this genome)
Step 1: Oxaloacetate + Acetyl-CoA => Citrate. Citrate + CoA <=> Acetyl-CoA + H2O + Oxaloacetate (R00351, EC 2.3.3.1). Catalysed by citrate synthase: CS (102277141), 102285736, 138989592.
Step 2: Citrate => Isocitrate. Citrate <=> cis-Aconitate + H2O (R01325, EC 4.2.1.3). Catalysed by aconitate hydratase: ACO2 (102275002), ACO1 (102279139). Then: Isocitrate <=> cis-Aconitate + H2O (R01900, EC 4.2.1.3). Catalysed by aconitate hydratase: ACO2, ACO1. Alternatively: Citrate <=> Isocitrate (R01324, EC 4.2.1.3). Catalysed by aconitate hydratase: ACO2, ACO1.
Step 3: Isocitrate => 2-Oxoglutarate. Isocitrate + NADP+ <=> Oxalosuccinate + NADPH + H+ (R01899, EC 1.1.1.42). Catalysed by isocitrate dehydrogenase: IDH1 (102285206), IDH2 (102287425). Then: Oxalosuccinate <=> 2-Oxoglutarate + CO2 (R00268, EC 1.1.1.42). Catalysed by isocitrate dehydrogenase: IDH1, IDH2. Alternatively: Isocitrate + NADP+ <=> 2-Oxoglutarate + CO2 + NADPH + H+ (R00267, EC 1.1.1.42). Catalysed by isocitrate dehydrogenase: IDH1, IDH2. Alternatively: Isocitrate + NAD+ <=> 2-Oxoglutarate + CO2 + NADH + H+ (R00709, EC 1.1.1.41). Catalysed by isocitrate dehydrogenase (NAD+): IDH3B (102269910), IDH3G (102273099), IDH3A (102281295).

Further reactions
- 3-Methyl-2-oxobutanoic acid <=> L-Valine. L-Valine + 2-Oxoglutarate <=> 3-Methyl-2-oxobutanoic acid + L-Glutamate (R01214, EC 2.6.1.42). Catalysed by branched-chain amino acid aminotransferase: BCAT2 (102281806), BCAT1 (102287550).
- (S)-3-Methyl-2-oxopentanoic acid <=> L-Isoleucine. L-Isoleucine + 2-Oxoglutarate <=> (S)-3-Methyl-2-oxopentanoic acid + L-Glutamate (R02199, EC 2.6.1.42). Catalysed by branched-chain amino acid aminotransferase: BCAT2, BCAT1.
- L-Glutamate => N-Acetyl-L-glutamate. Acetyl-CoA + L-Glutamate <=> CoA + N-Acetyl-L-glutamate (R00259, EC 2.3.1.1). Catalysed by N-acetylglutamate synthase: NAGS (102271021).
- N-Acetylornithine => L-Ornithine. N-Acetylornithine + H2O <=> Acetate + L-Ornithine (R00669, EC 3.5.1.14). Catalysed by aminoacylase: ACY1 (102274671).
- 2-Oxoglutarate <=> L-Glutamate. L-Alanine + 2-Oxoglutarate <=> Pyruvate + L-Glutamate (R00258, EC 2.6.1.2). Catalysed by alanine transaminase: GPT2 (102274288), GPT (102277255), GPT (102279462).
- Links 2-Oxoglutarate + L-Phenylalanine and L-Glutamate + Phenylpyruvate. L-Phenylalanine + 2-Oxoglutarate <=> Phenylpyruvate + L-Glutamate (R00694, EC 2.6.1.1). Catalysed by aspartate aminotransferase, cytoplasmic: GOT1L1 (102278649), GOT1 (102284586); aspartate aminotransferase, mitochondrial: GOT2 (102268550).
- Links 2-Oxoglutarate + L-Tyrosine and L-Glutamate + 3-(4-Hydroxyphenyl)pyruvate. L-Tyrosine + 2-Oxoglutarate <=> 3-(4-Hydroxyphenyl)pyruvate + L-Glutamate (R00734, EC 2.6.1.1). Catalysed by aspartate aminotransferase, cytoplasmic: GOT1L1, GOT1; aspartate aminotransferase, mitochondrial: GOT2.
- 2-Oxoglutarate => Succinyl-CoA. 2-Oxoglutarate + CoA + NAD+ <=> Succinyl-CoA + CO2 + NADH + H+ (R08549, EC 1.2.1.105). Catalysed by 2-oxoglutarate dehydrogenase E1 component: OGDH (102274774), OGDHL (102275241); dihydrolipoyl dehydrogenase: DLD (102277665); 2-oxoglutarate dehydrogenase E2 component (dihydrolipoamide succinyltransferase): DLST (102277033).
- 2-Oxoadipate => Glutaryl-CoA. 2-Oxoadipate + CoA + NAD+ <=> Glutaryl-CoA + CO2 + NADH + H+ (R01933, EC 1.2.1.-). Catalysed by dihydrolipoyl dehydrogenase: DLD; 2-oxoglutarate dehydrogenase E2 component (dihydrolipoamide succinyltransferase): DLST; 2-oxoadipate dehydrogenase E1 component: DHTKD1 (102284154).
- 2-Oxoadipate <=> L-2-Aminoadipate. L-2-Aminoadipate + 2-Oxoglutarate <=> 2-Oxoadipate + L-Glutamate (R01939, EC 2.6.1.39). Catalysed by kynurenine/2-aminoadipate aminotransferase: AADAT (102269904), 102270370.
- Pyruvate => Acetyl-CoA. Pyruvate + CoA + NAD+ <=> Acetyl-CoA + CO2 + NADH + H+ (R00209, EC 1.2.1.104). Catalysed by pyruvate dehydrogenase E1 component subunit alpha: PDHA1 (102275901), PDHA2 (102286090); pyruvate dehydrogenase E1 component subunit beta: PDHB (102287624); dihydrolipoyl dehydrogenase: DLD; pyruvate dehydrogenase E2 component (dihydrolipoyllysine-residue acetyltransferase): DLAT (102283035).
- 3-Methyl-2-oxobutanoic acid => 2-Methylpropanoyl-CoA. 3-Methyl-2-oxobutanoic acid + CoA + NAD+ <=> 2-Methylpropanoyl-CoA + CO2 + NADH + H+ (R01210, EC 1.2.1.25). Catalysed by 2-oxoisovalerate dehydrogenase E1 component subunit alpha: BCKDHA (102284478); 2-oxoisovalerate dehydrogenase E1 component subunit beta: BCKDHB (102284531); dihydrolipoyl dehydrogenase: DLD; 2-oxoisovalerate dehydrogenase E2 component (dihydrolipoyl transacylase): DBT (102270331).
- 2-Oxobutanoate <=> (S)-2-Aminobutanoate. (S)-2-Aminobutanoate + 2-Oxoglutarate <=> 2-Oxobutanoate + L-Glutamate (R10991, EC 2.6.1.42). Catalysed by branched-chain amino acid aminotransferase: BCAT2, BCAT1.
- 2-Oxobutanoate <=> (S)-2-Aminobutanoate. L-Alanine + 2-Oxobutanoate <=> Pyruvate + (S)-2-Aminobutanoate (R10992, EC 2.6.1.44). Catalysed by alanine-glyoxylate transaminase / (R)-3-amino-2-methylpropionate-pyruvate transaminase: AGXT2 (102269782).
- (S)-3-Methyl-2-oxopentanoic acid => (S)-2-Methylbutanoyl-CoA. (S)-3-Methyl-2-oxopentanoic acid + CoA + NAD+ <=> (S)-2-Methylbutanoyl-CoA + CO2 + NADH + H+ (R03171, EC 1.2.1.25). Catalysed by 2-oxoisovalerate dehydrogenase E1 component subunit alpha: BCKDHA; 2-oxoisovalerate dehydrogenase E1 component subunit beta: BCKDHB; dihydrolipoyl dehydrogenase: DLD; 2-oxoisovalerate dehydrogenase E2 component (dihydrolipoyl transacylase): DBT.
- Oxaloacetate <=> L-Aspartate. L-Aspartate + 2-Oxoglutarate <=> Oxaloacetate + L-Glutamate (R00355, EC 2.6.1.1). Catalysed by aspartate aminotransferase, cytoplasmic: GOT1L1, GOT1; aspartate aminotransferase, mitochondrial: GOT2.
- 4-Methyl-2-oxopentanoate <=> L-Leucine. L-Leucine + 2-Oxoglutarate <=> 4-Methyl-2-oxopentanoate + L-Glutamate (R01090, EC 2.6.1.42). Catalysed by branched-chain amino acid aminotransferase: BCAT2, BCAT1.
- 4-Methyl-2-oxopentanoate => 3-Methylbutanoyl-CoA. 4-Methyl-2-oxopentanoate + CoA + NAD+ <=> 3-Methylbutanoyl-CoA + CO2 + NADH + H+ (R01651, EC 1.2.1.25). Catalysed by 2-oxoisovalerate dehydrogenase E1 component subunit alpha: BCKDHA; 2-oxoisovalerate dehydrogenase E1 component subunit beta: BCKDHB; dihydrolipoyl dehydrogenase: DLD; 2-oxoisovalerate dehydrogenase E2 component (dihydrolipoyl transacylase): DBT.
- L-Alanine <=> Pyruvate. L-Alanine + Glyoxylate <=> Pyruvate + Glycine (R00369, EC 2.6.1.44). Catalysed by alanine-glyoxylate transaminase / (R)-3-amino-2-methylpropionate-pyruvate transaminase: AGXT2; alanine-glyoxylate transaminase / serine-glyoxylate transaminase / serine-pyruvate transaminase: AGXT (102268165).
- Links 2-Oxo-5-methylthiopentanoic acid and Homomethionine. 2-Oxo-5-methylthiopentanoic acid + L-Amino acid <=> Homomethionine + 2-Oxo acid (R08622, EC 2.6.1.-). Catalysed by branched-chain amino acid aminotransferase: BCAT2, BCAT1.
- Links 2-Oxo-6-methylthiohexanoic acid and Dihomomethionine. 2-Oxo-6-methylthiohexanoic acid + L-Amino acid <=> Dihomomethionine + 2-Oxo acid (R08626, EC 2.6.1.-). Catalysed by branched-chain amino acid aminotransferase: BCAT2, BCAT1.

Modules complete in this genome
- Lysine degradation, lysine => saccharopine => acetoacetyl-CoA (M00032)
- Citrate cycle, first carbon oxidation, oxaloacetate => 2-oxoglutarate (M00010)
- Citrate cycle, second carbon oxidation, 2-oxoglutarate => oxaloacetate (M00011)
- Pyruvate oxidation, pyruvate => acetyl-CoA (M00307)
